# Cardiolipin Biosynthesis CL(i-13:0/i-19:0/18:2(9Z,11Z)/a-25:0) (SMP0059183, PW060122)

Organism: Homo sapiens
Category: Disease

## Summary
Cardiolipin (CL) is an important component of the inner mitochondrial membrane where it constitutes about 20% of the total lipid composition. It is essential for the optimal function of numerous enzymes that are involved in mitochondrial energy metabolism. (Wikipedia) Cardiolipin biosynthesis occurs mainly in the mitochondria, but there also exists an alternative synthesis route for CDP-diacylglycerol that takes place in the endoplasmic reticulum. This second route may supplement this pathway. All membrane-localized enzymes are coloured dark green in the image. First, dihydroxyacetone phosphate (or glycerone phosphate) from glycolysis is used by the cytosolic enzyme glycerol-3-phosphate dehydrogenase [NAD(+)] to synthesize sn-glycerol 3-phosphate. Second, the mitochondrial outer membrane enzyme glycerol-3-phosphate acyltransferase esterifies an acyl-group to the sn-1 position of sn-glycerol 3-phosphate to form 1-acyl-sn-glycerol 3-phosphate (lysophosphatidic acid or LPA). Third, the enzyme 1-acyl-sn-glycerol-3-phosphate acyltransferase converts LPA into phosphatidic acid (PA or 1,2-diacyl-sn-glycerol 3-phosphate) by esterifying an acyl-group to the sn-2 position of the glycerol backbone. PA is then transferred to the inner mitochondrial membrane to continue cardiolipin synthesis. Fourth, magnesium-dependent phosphatidate cytidylyltransferase catalyzes the conversion of PA into CDP-diacylglycerol. Fifth, CDP-diacylglycerol--glycerol-3-phosphate 3-phosphatidyltransferase synthesizes phosphatidylglycerophosphate (PGP). Sixth, phosphatidylglycerophosphatase and protein-tyrosine phosphatase dephosphorylates PGP to form phosphatidylglycerol (PG). Last, cardiolipin synthase catalyzes the synthesis of cardiolipin by transferring a phosphatidyl group from a second CDP-diacylglycerol to PG. It requires a divalent metal cation cofactor. Newly synthesized cardiolipins undergo remodeling, a process carried out by the enzyme tafazzin. A mutated tafazzin gene disrupts this post-synthetic remodeling and causes Barth syndrome (BTHS), an X-linked human disease (PMID: 16973164). BTHS patients seem to lack acyl specificity and consequently, many potential cardiolipin species can exist (PMID: 16226238).

## Steps
1. NADH + Dihydroxyacetone phosphate + Hydrogen Ion => NAD + Glycerol 3-phosphate; enzyme: Glycerol-3-phosphate dehydrogenase [NAD(+)], cytoplasmic (GPD1)
2. Isotridecanoyl-CoA + Glycerol 3-phosphate => Coenzyme A + LPA(i-13:0/0:0); enzyme: Glycerol-3-phosphate acyltransferase 1, mitochondrial (GPAM)
3. LPA(i-13:0/0:0) + Isononadecanoyl-CoA => Coenzyme A + PA(i-13:0/i-19:0); enzyme: 1-acyl-sn-glycerol-3-phosphate acyltransferase epsilon (AGPAT5)
4. Cytidine triphosphate + PA(i-13:0/i-19:0) => CDP-DG(i-13:0/i-19:0) + Pyrophosphate; enzyme: Phosphatidate cytidylyltransferase 2 (CDS2); EC 2.7.7.41
5. CDP-DG(i-13:0/i-19:0) + Glycerol 3-phosphate => PGP(i-13:0/i-19:0) + Cytidine monophosphate; enzyme: CDP-diacylglycerol--glycerol-3-phosphate 3-phosphatidyltransferase, mitochondrial (PGS1); EC 2.7.8.5
6. PGP(i-13:0/i-19:0) + Water => PG(i-13:0/i-19:0) + Phosphate; enzyme: Phosphatidylglycerophosphatase and protein-tyrosine phosphatase 1 (PTPMT1)
7. CDP-DG(18:2(9Z,11Z)/a-25:0) + PG(i-13:0/i-19:0) => Cytidine monophosphate + CL(i-13:0/i-19:0/18:2(9Z,11Z)/a-25:0); enzyme: Cardiolipin synthase (CRLS1)

## Linked pathways
Glycolysis via Dihydroxyacetone phosphate

## Proteins
Phosphatidate cytidylyltransferase 2 (CDS2, O95674); Cardiolipin synthase (CRLS1, Q9UJA2); CDP-diacylglycerol--glycerol-3-phosphate 3-phosphatidyltransferase, mitochondrial (PGS1, Q32NB8); Glycerol-3-phosphate acyltransferase 1, mitochondrial (GPAM, Q9HCL2); Glycerol-3-phosphate dehydrogenase [NAD(+)], cytoplasmic (GPD1, P21695); Phosphatidylglycerophosphatase and protein-tyrosine phosphatase 1 (PTPMT1, Q8WUK0); 1-acyl-sn-glycerol-3-phosphate acyltransferase epsilon (AGPAT5, Q9NUQ2)

## Metabolites
CDP-DG(18:2(9Z,11Z)/a-25:0); CDP-DG(i-13:0/i-19:0); CL(i-13:0/i-19:0/18:2(9Z,11Z)/a-25:0); Coenzyme A; Cytidine monophosphate; Cytidine triphosphate; Dihydroxyacetone phosphate; Glycerol 3-phosphate; Hydrogen Ion; Isononadecanoyl-CoA; Isotridecanoyl-CoA; LPA(i-13:0/0:0); NAD; NADH; PA(i-13:0/i-19:0); PG(i-13:0/i-19:0); PGP(i-13:0/i-19:0); Phosphate; Pyrophosphate; Water

## References
PMID 16678169, PMID 21173190, PMID 22409430, PMID 18238778, PMID 16460752, PMID 24549054, PMID 7772607, PMID 14702039, PMID 17974005